LPlantarum (Anna-cell/mimeco): coenzyme A biosynthesis II (eukaryotic)
Organism: an organism or community that the file does not name
3 reactions and 3 genes.

- H+ + (R)-4'-Phosphopantothenoyl-L-cysteine => CO2 + Phosphopantetheine in the cytosol. N-[(R)-4'-Phosphopantothenoyl]-L-cysteine carboxy-lyase (EC 4.1.1.36), encoded by WP_003640363.1.
- ATP + Phosphopantetheine <=> PPi + Dephospho-CoA in the cytosol. ATP:pantetheine-4'-phosphate adenylyltransferase (EC 2.7.7.3), encoded by WP_003644584.1.
- ATP + Dephospho-CoA => H+ + ADP + CoA in the cytosol. ATP:dephospho-CoA 3'-phosphotransferase (EC 2.7.1.24), encoded by WP_022638675.1.